A KEGG organism pathway
Organism: Francisella tularensis subsp. holarctica F92 (Prokaryotes > Bacteria > other Gammaproteobacteria > Francisella)
Derived from the reference map by orthology, which does not show that the pathway is active here.
Only part of this genome's gene assignments is listed here.

Reactions:
* Phenylpyruvate <=> L-Phenylalanine. L-Phenylalanine + 2-Oxoglutarate <=> Phenylpyruvate + L-Glutamate (R00694, EC 2.6.1.1). Catalysed by aspartate aminotransferase: F92_02090.
* L-Phenylalanine => 2-Phenylacetamide. L-Phenylalanine + Oxygen <=> 2-Phenylacetamide + CO2 (R00698, EC 1.11.1.21). Catalysed by catalase-peroxidase: F92_08335.

Name of this pathway: Phenylalanine metabolism - Francisella tularensis subsp. holarctica F92
KEGG pathway fts00360
Class: Metabolism > Amino acid metabolism
